One subsystem of Bacillus subtilis subsp. subtilis str. 168 SEED model (ModelSEED/ProjectNotebooks), a genome-scale metabolic model of Bacillus subtilis subsp. subtilis str. 168: 19 reactions and 21 genes.
The model file names no subsystems; reactions are grouped by the subsystem or pathway that their identifiers have in BiGG, VMH, KEGG or MetaCyc, so a group may be only a fragment of its pathway.

reaction | equation | compartment | EC | gene rule | PMID
N2-Acetyl-L-ornithine amidohydrolase | H2O + N-Acetylornithine -> Acetate + Ornithine | cytosol | 3.5.1.14 | peg.1537 | -
Carbamoyl-phosphate:L-ornithine carbamoyltransferase | Ornithine + Carbamoylphosphate <-> Phosphate + 2 H+ + Citrulline | cytosol | 2.1.3.3 | peg.1126 | -
L-Ornithine:2-oxo-acid aminotransferase | 2-Oxoglutarate + Ornithine -> L-Glutamate + L-Glutamate5-semialdehyde | cytosol | 2.6.1.13 | peg.4040 | -
Acetyl-CoA:L-glutamate N-acetyltransferase | Acetyl-CoA + L-Glutamate -> CoA + H+ + N-Acetyl-L-glutamate | cytosol | 2.3.1.1 | peg.1121 | -
ATP:N-acetyl-L-glutamate 5-phosphotransferase | ATP + H+ + N-Acetyl-L-glutamate -> ADP + n-acetylglutamyl-phosphate | cytosol | 2.7.2.8 | peg.1122 | -
N-Acetyl-L-glutamate-5-semialdehyde:NADP+ 5-oxidoreductase | NADP + Phosphate + 2-Acetamido-5-oxopentanoate <-> NADPH + n-acetylglutamyl-phosphate | cytosol | 1.2.1.38 | peg.1120 | -
N2-Acetyl-L-ornithine:L-glutamate N-acetyltransferase | L-Glutamate + N-Acetylornithine <-> Ornithine + N-Acetyl-L-glutamate | cytosol | 2.3.1.35 | peg.1121 | -
N2-Acetyl-L-ornithine:2-oxoglutarate aminotransferase | 2-Oxoglutarate + N-Acetylornithine <-> L-Glutamate + 2-Acetamido-5-oxopentanoate | cytosol | 2.6.1.11 | peg.1123 | -
ATP:L-glutamate 5-phosphotransferase | ATP + L-Glutamate + H+ -> ADP + L-Glutamyl 5-phosphate | cytosol | 2.7.2.11 | (peg.1314) or (peg.1851) | -
L-Glutamate-5-semialdehyde:NADP+ 5-oxidoreductase (phosphorylationg) | NADPH + L-Glutamyl 5-phosphate -> NADP + Phosphate + L-Glutamate5-semialdehyde | cytosol | 1.2.1.41 | peg.1315 | -
L-glutamate 5-semialdehyde dehydratase (spontaneous) | L-Glutamate5-semialdehyde <-> H2O + H+ + 1-Pyrroline-5-carboxylate | cytosol | - | unknown gene | -
L-Proline:NADP+ 5-oxidoreductase | NADPH + H+ + 1-Pyrroline-5-carboxylate -> NADP + L-Proline | cytosol | 1.5.1.2 | (peg.1293) or (peg.2385) or (BG11049) | -
L-Proline:NAD+ 5-oxidoreductase | NAD + L-Proline -> NADH + H+ + 1-Pyrroline-5-carboxylate | cytosol | 1.5.1.2 | peg.321 | -
L-Arginine carboxy-lyase | L-Arginine + H+ -> CO2 + Agmatine | cytosol | 4.1.1.19 | peg.1465 | -
Agmatine amidinohydrolase | H2O + Agmatine -> Urea + Putrescine | cytosol | 3.5.3.11 | peg.3755 | -
ATP:L-arginine N-phosphotransferase | ATP + L-Arginine <-> ADP + H+ + Phosphoarginine | cytosol | 2.7.3.3 | unknown gene | -
L-Arginine amidinohydrolase | H2O + L-Arginine -> Ornithine + Urea | cytosol | 3.5.3.1 | peg.4038 | -
L-1-Pyrroline-3-hydroxy-5-carboxylate:NAD+ oxidoreductase | 2 H2O + NAD + 3-Hydroxy-L-1-pyrroline-5-carboxylate -> NADH + H+ + 4-Hydroxy-L-glutamate | cytosol | 1.5.1.12 | peg.3784 | -
4-aminobutanal:NAD+ 1-oxidoreductase | H2O + NAD + 4-Aminobutanal -> NADH + 2 H+ + GABA | cytosol | 1.2.1.3 | (peg.3888) or (peg.3991) or (peg.1936) | -

Subsystem: Arginine and proline metabolism